A KEGG organism pathway
Organism: Xanthomonas citri pv. citri MN11 (Prokaryotes > Bacteria > other Gammaproteobacteria > Xanthomonas)
Genes are placed on KEGG's reference pathway by orthology. The organism may not use every step.

[Reaction sequence 1]
1. Phosphoenolpyruvate + D-Erythrose 4-phosphate => 2-Dehydro-3-deoxy-D-arabino-heptonate 7-phosphate. Phosphoenolpyruvate + D-Erythrose 4-phosphate + H2O <=> 2-Dehydro-3-deoxy-D-arabino-heptonate 7-phosphate + Orthophosphate (R01826, EC 2.5.1.54). Catalysed by 3-deoxy-7-phosphoheptulonate synthase: J163_00663, J163_01123.
2. 2-Dehydro-3-deoxy-D-arabino-heptonate 7-phosphate => 3-Dehydroquinate. 2-Dehydro-3-deoxy-D-arabino-heptonate 7-phosphate <=> 3-Dehydroquinate + Orthophosphate (R03083, EC 4.2.3.4). Catalysed by 3-dehydroquinate synthase: J163_03172.
3. 3-Dehydroquinate <=> 3-Dehydroshikimate. 3-Dehydroquinate <=> 3-Dehydroshikimate + H2O (R03084, EC 4.2.1.10). Catalysed by 3-dehydroquinate dehydratase I: J163_04333; 3-dehydroquinate dehydratase II: J163_00650.
4. 3-Dehydroshikimate <=> Shikimate. Shikimate + NADP+ <=> 3-Dehydroshikimate + NADPH + H+ (R02413, EC 1.1.1.25). Catalysed by shikimate dehydrogenase: J163_04161.
5. Shikimate => Shikimate 3-phosphate. ATP + Shikimate <=> ADP + Shikimate 3-phosphate (R02412, EC 2.7.1.71). Catalysed by shikimate kinase: J163_03171.
6. Shikimate 3-phosphate <=> 5-O-(1-Carboxyvinyl)-3-phosphoshikimate. Phosphoenolpyruvate + Shikimate 3-phosphate <=> Orthophosphate + 5-O-(1-Carboxyvinyl)-3-phosphoshikimate (R03460, EC 2.5.1.19). Catalysed by 3-phosphoshikimate 1-carboxyvinyltransferase: J163_01799.
7. 5-O-(1-Carboxyvinyl)-3-phosphoshikimate => Chorismate. 5-O-(1-Carboxyvinyl)-3-phosphoshikimate <=> Chorismate + Orthophosphate (R01714, EC 4.2.3.5). Catalysed by chorismate synthase: J163_02890.

[Reaction sequence 2]
1. Chorismate => Anthranilate. Chorismate + Ammonia <=> Anthranilate + Pyruvate + H2O (R00985, EC 4.1.3.27). Catalysed by anthranilate synthase component I: J163_00595; anthranilate synthase component II: J163_00597. Alternatively: Chorismate + L-Glutamine <=> Anthranilate + Pyruvate + L-Glutamate (R00986, EC 4.1.3.27). Catalysed by anthranilate synthase component I: J163_00595; anthranilate synthase component II: J163_00597.
2. Anthranilate <=> N-(5-Phospho-D-ribosyl)anthranilate. N-(5-Phospho-D-ribosyl)anthranilate + Diphosphate <=> Anthranilate + 5-Phospho-alpha-D-ribose 1-diphosphate (R01073, EC 2.4.2.18). Catalysed by anthranilate phosphoribosyltransferase: J163_00599.
3. N-(5-Phospho-D-ribosyl)anthranilate <=> 1-(2-Carboxyphenylamino)-1-deoxy-D-ribulose 5-phosphate (R03509, EC 5.3.1.24). Catalysed by phosphoribosylanthranilate isomerase: J163_02883.
4. 1-(2-Carboxyphenylamino)-1-deoxy-D-ribulose 5-phosphate <=> Indoleglycerol phosphate. 1-(2-Carboxyphenylamino)-1-deoxy-D-ribulose 5-phosphate <=> Indoleglycerol phosphate + CO2 + H2O (R03508, EC 4.1.1.48). Catalysed by indole-3-glycerol phosphate synthase: J163_00600.
5. Indoleglycerol phosphate <=> L-Tryptophan. L-Serine + Indoleglycerol phosphate <=> L-Tryptophan + D-Glyceraldehyde 3-phosphate + H2O (R02722, EC 4.2.1.20). Catalysed by tryptophan synthase alpha chain: J163_02879; tryptophan synthase beta chain: J163_02881.

[Reaction sequence 3]
1. Chorismate <=> Prephenate (R01715, EC 5.4.99.5). Catalysed by chorismate mutase: J163_03804; chorismate mutase / prephenate dehydratase: J163_01798.
2. Prephenate => Phenylpyruvate. Prephenate <=> Phenylpyruvate + H2O + CO2 (R01373, EC 4.2.1.51, 4.2.1.91). Catalysed by cyclohexadienyl dehydratase: J163_00715; chorismate mutase / prephenate dehydratase: J163_01798.
3. Phenylpyruvate <=> L-Phenylalanine. L-Phenylalanine + 2-Oxoglutarate <=> Phenylpyruvate + L-Glutamate (R00694, EC 2.6.1.57, 2.6.1.9). Catalysed by histidinol-phosphate aminotransferase: J163_03582, J163_01776, J163_01974; aromatic-amino-acid transaminase: J163_00236.

[Reaction sequence 4]
1. Chorismate <=> Prephenate. Reaction R01715 (J163_03804, J163_01798), as in step 1 of reaction sequence 3.
2. Prephenate <=> 3-(4-Hydroxyphenyl)pyruvate. Prephenate + NAD+ <=> 3-(4-Hydroxyphenyl)pyruvate + CO2 + NADH + H+ (R01728, EC 1.3.1.12). Catalysed by prephenate dehydrogenase: J163_01672.
3. 3-(4-Hydroxyphenyl)pyruvate <=> L-Tyrosine. L-Tyrosine + 2-Oxoglutarate <=> 3-(4-Hydroxyphenyl)pyruvate + L-Glutamate (R00734, EC 2.6.1.57, 2.6.1.9). Catalysed by histidinol-phosphate aminotransferase: J163_03582, J163_01776, J163_01974; aromatic-amino-acid transaminase: J163_00236.

[Further reactions]
* Prephenate => L-Arogenate. Oxaloacetate + L-Arogenate <=> L-Aspartate + Prephenate (R01731, EC 2.6.1.57). Catalysed by aromatic-amino-acid transaminase: J163_00236.
* L-Arogenate => L-Phenylalanine. L-Arogenate <=> L-Phenylalanine + H2O + CO2 (R00691, EC 4.2.1.51, 4.2.1.91). Catalysed by cyclohexadienyl dehydratase: J163_00715; chorismate mutase / prephenate dehydratase: J163_01798.
* Chorismate => 3-Hydroxybenzoate. Chorismate <=> 3-Hydroxybenzoate + Pyruvate (R10597, EC 4.1.3.45). Catalysed by chorismate lyase / 3-hydroxybenzoate synthase: J163_04231.
* Indoleglycerol phosphate <=> Indole. Indoleglycerol phosphate <=> Indole + D-Glyceraldehyde 3-phosphate (R02340, EC 4.2.1.20). Catalysed by tryptophan synthase alpha chain: J163_02879; tryptophan synthase beta chain: J163_02881.
* Indole => L-Tryptophan. L-Serine + Indole <=> L-Tryptophan + H2O (R00674, EC 4.2.1.20). Catalysed by tryptophan synthase alpha chain: J163_02879; tryptophan synthase beta chain: J163_02881.
* L-Phenylalanine => L-Tyrosine. Tetrahydrobiopterin + L-Phenylalanine + Oxygen <=> Dihydrobiopterin + L-Tyrosine + H2O (R01795, EC 1.14.16.1). Catalysed by phenylalanine-4-hydroxylase: J163_00287.

The pathway described above: Phenylalanine, tyrosine and tryptophan biosynthesis - Xanthomonas citri pv. citri MN11
KEGG pathway xcr00400
Class: Metabolism > Amino acid metabolism

[Modules complete in this genome]
* Shikimate pathway, phosphoenolpyruvate + erythrose-4P => chorismate (M00022)
* Tryptophan biosynthesis, chorismate => tryptophan (M00023)
* Phenylalanine biosynthesis, chorismate => phenylpyruvate => phenylalanine (M00024)
* Tyrosine biosynthesis, chorismate => HPP => tyrosine (M00025)
